One subsystem of Lactobacillus reuteri strain 609d (Tjmoutinho/Lactobacillus), a genome-scale metabolic model of Limosilactobacillus reuteri: 6 reactions and 3 genes.
The model file names no subsystems; reactions are grouped by the subsystem or pathway that their identifiers have in BiGG, VMH, KEGG or MetaCyc, so a group may be only a fragment of its pathway.

- H2O + Taurochenodeoxycholate <-> Taurine + Chenodiol in the cytosol. chenodeoxycholoyltaurine amidohydrolase (EC 3.5.1.24, 3.5.1.74), encoded by 1598_._319_._peg_._315 or 1598_._319_._peg_._649.
- H2O + Taurocholate <-> Taurine + Cholate in the cytosol. Taurocholate amidohydrolase (EC 3.5.1.24), encoded by 1598_._319_._peg_._315 or 1598_._319_._peg_._649.
- H2O + Glycocholate <-> Glycine + Cholate in the cytosol. Glycocholate amidohydrolase (EC 3.5.1.24), encoded by 1598_._319_._peg_._315 or 1598_._319_._peg_._649.
- H2O + Glycochenodeoxycholate <-> Glycine + Chenodiol in the cytosol. Glycochenodeoxycholate amidohydrolase (EC 3.5.1.24), encoded by 1598_._319_._peg_._315 or 1598_._319_._peg_._649.
- NAD + 3alpha,7alpha,12alpha,24-Tetrahydroxy-5beta-cholestanoyl-CoA <-> NADH + H+ + 3alpha,7alpha,12alpha-Trihydroxy-5beta-24-oxocholestanoyl-CoA in the cytosol. 3alpha,7alpha,12alpha,24-tetrahydroxy-5beta-cholestanoyl-CoA:NAD+ oxidoreductase (EC 1.1.1.35), encoded by 1598_._319_._peg_._263.
- NAD + 3alpha,7alpha,24-Trihydroxy-5beta-cholestanoyl-CoA <-> NADH + H+ + 3alpha,7alpha-Dihydroxy-5beta-24-oxocholestanoyl-CoA in the cytosol. 3alpha,7alpha,24-trihydroxy-5beta-cholestanoyl-CoA:NAD+ oxidoreductase (EC 1.1.1.35), encoded by 1598_._319_._peg_._263.

Subsystem: Primary bile acid biosynthesis